Path2Models BMID000000142813: Valine, leucine and isoleucine degradation
Organism: Borrelia burgdorferi (strain JD1)
2 reactions and 2 genes.
The model assigns no subsystems; reactions are grouped by the KEGG pathway of their KEGG reaction, so a group may be only a fragment of its pathway. Arrows are two-way because the pipeline did not curate directions.

1. acetyl-CoA:acetoacetyl-CoA C-acetyltransferase (thioester-hydrolysing, carboxymethyl-forming), EC 2.3.3.10, 4.1.3.5
   H(+) + CoA + (3S)-3-hydroxy-3-methylglutaryl-CoA(5-) <=> acetoacetyl-CoA(4-) + H2O + acetyl-CoA(4-)  (intracellular)
   Genes: BbuJD1_0683

2. Acetyl-CoA:acetyl-CoA C-acetyltransferase, EC 2.3.1.16, 2.3.1.9
   CoA + acetoacetyl-CoA(4-) <=> 2 acetyl-CoA(4-)  (intracellular)
   Genes: BbuJD1_0109

Genes: BbuJD1_0109, BbuJD1_0683